A KEGG organism pathway
Organism: Burkholderia sp. PAMC 28687 (Prokaryotes > Bacteria > Betaproteobacteria > Burkholderia) (part 9 of 9)
The steps and any description are KEGG's general ones. This genome's genes are matched to them by orthology.

## Further reactions
- 2-Dehydro-3-deoxy-L-rhamnonate <=> 2,4-Diketo-3-deoxy-L-fuconate. 2-Dehydro-3-deoxy-L-rhamnonate + NAD+ <=> 2,4-Diketo-3-deoxy-L-fuconate + NADH + H+ (R11339, EC 1.1.1.401). Catalysed by 2-dehydro-3-deoxy-L-rhamnonate dehydrogenase (NAD+): AX768_21210, AX768_27430.
- 2,4-Diketo-3-deoxy-L-fuconate <=> (S)-Lactate. 2,4-Diketo-3-deoxy-L-fuconate + H2O <=> (S)-Lactate + Pyruvate (R10691, EC 3.7.1.26). Catalysed by 2,4-didehydro-3-deoxy-L-rhamnonate hydrolase: AX768_29330.
- Deoxycytidine <=> Deoxyuridine. Deoxycytidine + H2O <=> Deoxyuridine + Ammonia (R02485, EC 3.5.4.5). Catalysed by cytidine deaminase: AX768_24015.
- Deoxyuridine <=> dUMP. dUMP + H2O <=> Deoxyuridine + Orthophosphate (R02102, EC 3.1.3.5). Catalysed by 5'-nucleotidase: AX768_00945; 5'/3'-nucleotidase: AX768_08165, AX768_08680.
- Deoxyuridine <=> Uracil. Deoxyuridine + Orthophosphate <=> Uracil + 2-Deoxy-D-ribose 1-phosphate (R02484, EC 2.4.2.4). Catalysed by thymidine phosphorylase: AX768_26350.
- (R)-Lactaldehyde <=> Methylglyoxal. (R)-Lactaldehyde + NAD+ <=> Methylglyoxal + NADH + H+ (R02527, EC 1.1.1.79). Catalysed by glyoxylate/hydroxypyruvate reductase: AX768_12705, AX768_20845.
- (R)-S-Lactoylglutathione <=> Methylglyoxal. (R)-S-Lactoylglutathione <=> Glutathione + Methylglyoxal (R02530, EC 4.4.1.5). Catalysed by lactoylglutathione lyase: AX768_01825, AX768_16665.
- beta-D-Fructose 6-phosphate <=> alpha-D-Glucose 6-phosphate. alpha-D-Glucose 6-phosphate <=> beta-D-Fructose 6-phosphate (R02740, EC 5.3.1.9). Catalysed by glucose-6-phosphate isomerase: AX768_06900; glucose-6-phosphate isomerase, archaeal: AX768_07550.
- 2-Deoxy-D-ribose 5-phosphate <=> D-Glyceraldehyde 3-phosphate. 2-Deoxy-D-ribose 5-phosphate <=> D-Glyceraldehyde 3-phosphate + Acetaldehyde (R01066, EC 4.1.2.4). Catalysed by deoxyribose-phosphate aldolase: AX768_16895.
- 2-Deoxy-D-ribose 5-phosphate <=> Deoxyribose. 2-Deoxy-D-ribose 5-phosphate + ADP <=> Deoxyribose + ATP (R02750, EC 2.7.1.15). Catalysed by ribokinase: AX768_16910, AX768_21590, AX768_22650.
- 3-Oxoacyl-[acyl-carrier protein] <=> (3R)-3-Hydroxyacyl-[acyl-carrier protein]. (3R)-3-Hydroxyacyl-[acyl-carrier protein] + NADP+ <=> 3-Oxoacyl-[acyl-carrier protein] + NADPH + H+ (R02767, EC 1.1.1.100). Catalysed by 3-oxoacyl-[acyl-carrier protein] reductase: AX768_04790, fabG, AX768_16195, AX768_21045, AX768_21050, AX768_26085, AX768_29880, AX768_30265.
- (3R)-3-Hydroxyacyl-[acyl-carrier protein] <=> trans-2,3-Dehydroacyl-[acyl-carrier protein]. (3R)-3-Hydroxyacyl-[acyl-carrier protein] <=> trans-2,3-Dehydroacyl-[acyl-carrier protein] + H2O (R10208, EC 4.2.1.59). Catalysed by 3-hydroxyacyl-[acyl-carrier-protein] dehydratase: fabZ.
- UDP-N-acetylmuramoyl-L-alanine <=> UDP-N-acetylmuramoyl-L-alanyl-D-glutamate. ATP + UDP-N-acetylmuramoyl-L-alanine + D-Glutamate <=> ADP + Orthophosphate + UDP-N-acetylmuramoyl-L-alanyl-D-glutamate (R02783, EC 6.3.2.9). Catalysed by UDP-N-acetylmuramoylalanine--D-glutamate ligase: AX768_13205.
- UDP-N-acetylmuramoyl-L-alanyl-gamma-D-glutamyl-L-lysine <=> UDPMurNAc(oyl-L-Ala-D-gamma-Glu-L-Lys-D-Ala-D-Ala). ATP + UDP-N-acetylmuramoyl-L-alanyl-gamma-D-glutamyl-L-lysine + D-Alanyl-D-alanine <=> ADP + Orthophosphate + UDPMurNAc(oyl-L-Ala-D-gamma-Glu-L-Lys-D-Ala-D-Ala) (R04573, EC 6.3.2.10). Catalysed by UDP-N-acetylmuramoyl-tripeptide--D-alanyl-D-alanine ligase: AX768_13215.
- UDPMurNAc(oyl-L-Ala-D-gamma-Glu-L-Lys-D-Ala-D-Ala) <=> MurAc(oyl-L-Ala-D-gamma-Glu-L-Lys-D-Ala-D-Ala)-diphospho-undecaprenol. UDPMurNAc(oyl-L-Ala-D-gamma-Glu-L-Lys-D-Ala-D-Ala) + di-trans,poly-cis-Undecaprenyl phosphate <=> UMP + MurAc(oyl-L-Ala-D-gamma-Glu-L-Lys-D-Ala-D-Ala)-diphospho-undecaprenol (R05629, EC 2.7.8.13). Catalysed by phospho-N-acetylmuramoyl-pentapeptide-transferase: AX768_13210.
- MurAc(oyl-L-Ala-D-gamma-Glu-L-Lys-D-Ala-D-Ala)-diphospho-undecaprenol <=> Undecaprenyl-diphospho-N-acetylmuramoyl-(N-acetylglucosamine)-L-alanyl-gamma-D-glutamyl-L-lysyl-D-alanyl-D-alanine. MurAc(oyl-L-Ala-D-gamma-Glu-L-Lys-D-Ala-D-Ala)-diphospho-undecaprenol + UDP-N-acetyl-alpha-D-glucosamine <=> Undecaprenyl-diphospho-N-acetylmuramoyl-(N-acetylglucosamine)-L-alanyl-gamma-D-glutamyl-L-lysyl-D-alanyl-D-alanine + UDP (R05662, EC 2.4.1.227). Catalysed by UDP-N-acetylglucosamine--N-acetylmuramyl-(pentapeptide) pyrophosphoryl-undecaprenol N-acetylglucosamine transferase: AX768_13195.
- XTP <=> Xanthosine 5'-phosphate. XTP + H2O <=> Xanthosine 5'-phosphate + Diphosphate (R02720, EC 3.6.1.66). Catalysed by XTP/dITP diphosphohydrolase: AX768_03760.
- Pantetheine <=> Pantetheine 4'-phosphate. ATP + Pantetheine <=> ADP + Pantetheine 4'-phosphate (R02971, EC 2.7.1.33). Catalysed by type III pantothenate kinase: AX768_00340.
- UDP-N-acetylmuramoyl-L-alanine <=> UDP-N-acetylmuramate. ATP + UDP-N-acetylmuramate + L-Alanine <=> ADP + Orthophosphate + UDP-N-acetylmuramoyl-L-alanine (R03193, EC 6.3.2.8). Catalysed by UDP-N-acetylmuramate--alanine ligase: murC (AX768_13190).
- 4-Trimethylammoniobutanal <=> 4-Trimethylammoniobutanoate. 4-Trimethylammoniobutanal + NAD+ + H2O <=> 4-Trimethylammoniobutanoate + NADH + H+ (R03283, EC 1.2.1.3). Catalysed by aldehyde dehydrogenase (NAD+): AX768_11420, AX768_16900, AX768_20750, AX768_20835, AX768_27445.
- 3-Hydroxyphenylacetate <=> 3,4-Dihydroxyphenylacetate. 3-Hydroxyphenylacetate + Oxygen + NADH + H+ <=> 3,4-Dihydroxyphenylacetate + NAD+ + H2O (R03299, EC 1.14.14.9). Catalysed by 4-hydroxyphenylacetate 3-monooxygenase: AX768_21460.
- 2-Carboxy-2,5-dihydro-5-oxofuran-2-acetate <=> 3-Carboxy-cis,cis-muconate (R03307, EC 5.5.1.2). Catalysed by 3-carboxy-cis,cis-muconate cycloisomerase: AX768_08935, AX768_21625.
- 3-Carboxy-cis,cis-muconate <=> 3,4-Dihydroxybenzoate. 3,4-Dihydroxybenzoate + Oxygen <=> 3-Carboxy-cis,cis-muconate (R01631, EC 1.13.11.3). Catalysed by protocatechuate 3,4-dioxygenase, alpha subunit: AX768_24250; protocatechuate 3,4-dioxygenase, beta subunit: AX768_24255.
- (R)-3-(4-Hydroxyphenyl)lactate <=> 3-(4-Hydroxyphenyl)pyruvate. (R)-3-(4-Hydroxyphenyl)lactate + NAD+ <=> 3-(4-Hydroxyphenyl)pyruvate + NADH + H+ (R03337, EC 1.1.1.237). Catalysed by hydroxycarboxylate dehydrogenase B: AX768_24100.
- (R)-3-(4-Hydroxyphenyl)lactate <=> 3-(4-Hydroxyphenyl)pyruvate. (R)-3-(4-Hydroxyphenyl)lactate + NADP+ <=> 3-(4-Hydroxyphenyl)pyruvate + NADPH + H+ (R03339, EC 1.1.1.237). Catalysed by hydroxycarboxylate dehydrogenase B: AX768_24100.
- 2-Carboxy-2,5-dihydro-5-oxofuran-2-acetate <=> 2-Oxo-2,3-dihydrofuran-5-acetate. 2-Carboxy-2,5-dihydro-5-oxofuran-2-acetate <=> 2-Oxo-2,3-dihydrofuran-5-acetate + CO2 (R03470, EC 4.1.1.44). Catalysed by 4-carboxymuconolactone decarboxylase: AX768_08925, AX768_14715.
- 3'-AMP <=> Adenosine. 3'-AMP + H2O <=> Adenosine + Orthophosphate (R01562, EC 3.1.3.6). Catalysed by 5'/3'-nucleotidase: AX768_08165, AX768_08680.
- 3'-UMP <=> Uridine. 3'-UMP + H2O <=> Uridine + Orthophosphate (R01877, EC 3.1.3.6). Catalysed by 5'/3'-nucleotidase: AX768_08165, AX768_08680.
- Cyanate <=> Carbamate. Cyanate + H+ + HCO3- <=> CO2 + Carbamate (R03546, EC 4.2.1.104). Catalysed by cyanate lyase: AX768_24705.
- Carbamate <=> Carbamoyl phosphate. ATP + Carbamate <=> ADP + Carbamoyl phosphate (R01395, EC 2.7.2.2, 6.3.5.5). Catalysed by carbamate kinase: AX768_20240; carbamoyl-phosphate synthase large subunit: carB; carbamoyl-phosphate synthase small subunit: AX768_10570.
- Hydrogen selenide <=> Selenophosphoric acid. ATP + Hydrogen selenide + H2O <=> AMP + Selenophosphoric acid + Orthophosphate (R03595, EC 2.7.9.3). Catalysed by selenide, water dikinase: AX768_23555.
- Selenophosphoric acid <=> L-Selenocysteinyl-tRNA(Sec). L-Seryl-tRNA(Sec) + Selenophosphoric acid <=> L-Selenocysteinyl-tRNA(Sec) + Orthophosphate (R08219, EC 2.9.1.1). Catalysed by L-seryl-tRNA(Ser) seleniumtransferase: AX768_22765.
- Glutaminyl-tRNA <=> L-Glutamine. ATP + L-Glutamine + tRNA(Gln) <=> AMP + Diphosphate + Glutaminyl-tRNA (R03652, EC 6.1.1.18). Catalysed by glutaminyl-tRNA synthetase: AX768_10415.
- 2-Dehydro-3-deoxy-L-fuconate <=> L-Fuconate. L-Fuconate <=> 2-Dehydro-3-deoxy-L-fuconate + H2O (R03688, EC 4.2.1.68). Catalysed by L-fuconate dehydratase: AX768_16025.
- Phylloquinone <=> Phylloquinol. Phylloquinone + NADH + H+ <=> Phylloquinol + NAD+ (R03816, EC 1.6.5.2). Catalysed by NAD(P)H dehydrogenase (quinone): AX768_18250; NAD(P)H dehydrogenase (quinone): AX768_09455, AX768_14495, AX768_30040; NAD(P)H dehydrogenase (quinone): AX768_16730.
- Glutaminyl-tRNA <=> L-Glutamyl-tRNA(Gln). Glutaminyl-tRNA + L-Glutamate + Orthophosphate + ADP <=> L-Glutamyl-tRNA(Gln) + L-Glutamine + ATP + H2O (R03905, EC 6.3.5.7). Catalysed by aspartyl-tRNA(Asn)/glutamyl-tRNA(Gln) amidotransferase subunit A: AX768_03940.
- 3'-CMP <=> Cytidine. 3'-CMP + H2O <=> Cytidine + Orthophosphate (R02370, EC 3.1.3.6). Catalysed by 5'/3'-nucleotidase: AX768_08165, AX768_08680.
- 3-Hydroxyisovaleryl-CoA <=> 3-Methylcrotonyl-CoA. 3-Hydroxyisovaleryl-CoA <=> 3-Methylcrotonyl-CoA + H2O (R04137, EC 4.2.1.17). Catalysed by enoyl-CoA hydratase: AX768_13295.
- 2-Aminoethylphosphonate <=> Phosphonoacetaldehyde. 2-Aminoethylphosphonate + Pyruvate <=> Phosphonoacetaldehyde + L-Alanine (R04152, EC 2.6.1.37). Catalysed by 2-aminoethylphosphonate-pyruvate transaminase: AX768_03895, AX768_27975.
- Globoside <=> alpha-D-Galactosyl-(1->4)-beta-D-galactosyl-(1->4)-beta-D-glucosyl-(1<->1)-ceramide. alpha-D-Galactosyl-(1->4)-beta-D-galactosyl-(1->4)-beta-D-glucosyl-(1<->1)-ceramide + N-Acetyl-D-galactosamine <=> Globoside + H2O (R04184, EC 3.2.1.52). Catalysed by hexosaminidase: AX768_02635.
- alpha-D-Galactosyl-(1->4)-beta-D-galactosyl-(1->4)-beta-D-glucosyl-(1<->1)-ceramide <=> Lactosylceramide. alpha-D-Galactosyl-(1->4)-beta-D-galactosyl-(1->4)-beta-D-glucosyl-(1<->1)-ceramide + H2O <=> D-Galactose + Lactosylceramide (R03618, EC 3.2.1.22). Catalysed by alpha-galactosidase: AX768_18390.
- (2S,3S)-3-Hydroxy-2-methylbutanoyl-CoA <=> 2-Methylbut-2-enoyl-CoA. (2S,3S)-3-Hydroxy-2-methylbutanoyl-CoA <=> 2-Methylbut-2-enoyl-CoA + H2O (R04204, EC 4.2.1.17). Catalysed by enoyl-CoA hydratase: AX768_13295.
- 2-Methylbut-2-enoyl-CoA <=> (S)-2-Methylbutanoyl-CoA. (S)-2-Methylbutanoyl-CoA + Acceptor <=> 2-Methylbut-2-enoyl-CoA + Reduced acceptor (R03172, EC 1.3.8.7). Catalysed by acyl-CoA dehydrogenase: AX768_08430, AX768_09935, AX768_21995, AX768_23525.
- O-1-Alk-1-enyl-2-acyl-sn-glycero-3-phosphoethanolamine <=> 1-Alkenyl-2-acylglycerol. O-1-Alk-1-enyl-2-acyl-sn-glycero-3-phosphoethanolamine + H2O <=> 1-Alkenyl-2-acylglycerol + Ethanolamine phosphate (R07381, EC 3.1.4.3). Catalysed by phospholipase C: AX768_17105, AX768_22175, AX768_25015.
- O-1-Alk-1-enyl-2-acyl-sn-glycero-3-phosphoethanolamine <=> 2-Acyl-1-(1-alkenyl)-sn-glycero-3-phosphate. O-1-Alk-1-enyl-2-acyl-sn-glycero-3-phosphoethanolamine + H2O <=> 2-Acyl-1-(1-alkenyl)-sn-glycero-3-phosphate + Ethanolamine (R07385, EC 3.1.4.4). Catalysed by phospholipase D1/2: AX768_23630.
- 4-Carboxy-4-hydroxy-2-oxoadipate <=> (1E)-4-Oxobut-1-ene-1,2,4-tricarboxylate. 4-Carboxy-4-hydroxy-2-oxoadipate <=> (1E)-4-Oxobut-1-ene-1,2,4-tricarboxylate + H2O (R04478, EC 4.2.1.83). Catalysed by 4-oxalmesaconate hydratase: AX768_07430.
- N-Acetyl-D-galactosaminyl-(N-acetylneuraminyl)-D-galactosyl-D-glucosylceramide <=> GM3. N-Acetyl-D-galactosaminyl-(N-acetylneuraminyl)-D-galactosyl-D-glucosylceramide + H2O <=> GM3 + N-Acetyl-D-galactosamine (R04586, EC 3.2.1.52). Catalysed by hexosaminidase: AX768_02635.
- 5-Hydroxyindoleacetaldehyde <=> 5-Hydroxyindoleacetate. 5-Hydroxyindoleacetaldehyde + NAD+ + H2O <=> 5-Hydroxyindoleacetate + H+ + NADH (R04903, EC 1.2.1.3). Catalysed by aldehyde dehydrogenase (NAD+): AX768_11420, AX768_16900, AX768_20750, AX768_20835, AX768_27445.
- L-Selenocystathionine <=> Selenohomocysteine. L-Selenocystathionine + H2O <=> Selenohomocysteine + Ammonia + Pyruvate (R04941, EC 4.4.1.13). Catalysed by cysteine-S-conjugate beta-lyase: AX768_07965, AX768_21775.
- Selenohomocysteine <=> L-Selenomethionine. Selenohomocysteine + 5-Methyltetrahydropteroyltri-L-glutamate <=> L-Selenomethionine + Tetrahydropteroyltri-L-glutamate (R09365, EC 2.1.1.13, 2.1.1.14). Catalysed by 5-methyltetrahydrofolate--homocysteine methyltransferase: AX768_00255; 5-methyltetrahydropteroyltriglutamate--homocysteine methyltransferase: AX768_15555.
- L-Selenomethionine <=> Selenomethionyl-tRNA(Met). ATP + L-Selenomethionine + tRNA(Met) <=> AMP + Diphosphate + Selenomethionyl-tRNA(Met) (R04773, EC 6.1.1.10). Catalysed by methionyl-tRNA synthetase: AX768_03395.
- GA2 <=> Lactosylceramide. GA2 + H2O <=> Lactosylceramide + N-Acetyl-D-galactosamine (R03492, EC 3.2.1.52). Catalysed by hexosaminidase: AX768_02635.
- Guanosine 3'-phosphate <=> Guanosine. Guanosine 3'-phosphate + H2O <=> Guanosine + Orthophosphate (R02148, EC 3.1.3.6). Catalysed by 5'/3'-nucleotidase: AX768_08165, AX768_08680.
- trans-3-Chloroacrylic acid <=> trans-3-Chloroallyl aldehyde. trans-3-Chloroallyl aldehyde + H2O <=> trans-3-Chloroacrylic acid + 2 H+ (R05237, EC 1.2.1.3). Catalysed by aldehyde dehydrogenase (NAD+): AX768_11420, AX768_16900, AX768_20750, AX768_20835, AX768_27445.
- trans-3-Chloroallyl aldehyde <=> trans-3-Chloro-2-propene-1-ol. trans-3-Chloro-2-propene-1-ol + NAD+ <=> trans-3-Chloroallyl aldehyde + NADH + H+ (R05233, EC 1.1.1.1). Catalysed by S-(hydroxymethyl)glutathione dehydrogenase / alcohol dehydrogenase: AX768_02700; alcohol dehydrogenase, propanol-preferring: AX768_20305, AX768_20310.
- cis-3-Chloroacrylic acid <=> cis-3-Chloroallyl aldehyde. cis-3-Chloroallyl aldehyde + H2O <=> cis-3-Chloroacrylic acid + 2 H+ (R05238, EC 1.2.1.3). Catalysed by aldehyde dehydrogenase (NAD+): AX768_11420, AX768_16900, AX768_20750, AX768_20835, AX768_27445.
- cis-3-Chloroallyl aldehyde <=> cis-3-Chloro-2-propene-1-ol. cis-3-Chloro-2-propene-1-ol + NAD+ <=> cis-3-Chloroallyl aldehyde + NADH + H+ (R05234, EC 1.1.1.1). Catalysed by S-(hydroxymethyl)glutathione dehydrogenase / alcohol dehydrogenase: AX768_02700; alcohol dehydrogenase, propanol-preferring: AX768_20305, AX768_20310.
- 2-Hydroxy-1,4-benzoquinone <=> Benzene-1,2,4-triol. 2-Hydroxy-1,4-benzoquinone + NADH + H+ <=> Benzene-1,2,4-triol + NAD+ (R05399, EC 1.6.5.7). Catalysed by 2-hydroxy-1,4-benzoquinone reductase: AX768_29085.
- Chloroacetic acid <=> Chloroacetaldehyde. Chloroacetaldehyde + NAD+ + H2O <=> Chloroacetic acid + NADH + H+ (R05286, EC 1.2.1.3). Catalysed by aldehyde dehydrogenase (NAD+): AX768_11420, AX768_16900, AX768_20750, AX768_20835, AX768_27445.
- Chloroacetic acid <=> Glycolate. Chloroacetic acid + H2O <=> Glycolate + Hydrochloric acid (R05287, EC 3.8.1.2, 3.8.1.3). Catalysed by 2-haloacid dehalogenase: AX768_20830, AX768_21160, AX768_24610; haloacetate dehalogenase: AX768_17480, AX768_29005.
- Adipyl-CoA <=> 5-Carboxy-2-pentenoyl-CoA. Adipyl-CoA + FAD <=> 5-Carboxy-2-pentenoyl-CoA + FADH2 (R06943, EC 1.3.99.-). Catalysed by acyl-CoA dehydrogenase: AX768_12465.
- cis-2-Chloro-4-carboxymethylenebut-2-en-1,4-olide <=> 2-Chloromaleylacetate. cis-2-Chloro-4-carboxymethylenebut-2-en-1,4-olide + H2O <=> 2-Chloromaleylacetate (R05511, EC 3.1.1.45). Catalysed by carboxymethylenebutenolidase: AX768_23220.
- Biuret <=> Urea-1-carboxylate. Biuret + H2O <=> Urea-1-carboxylate + Ammonia (R05563, EC 3.5.1.84). Catalysed by biuret amidohydrolase: AX768_24675.
- D-Arabitol <=> D-Xylulose. D-Arabitol + NAD+ <=> D-Xylulose + NADH + H+ (R05604, EC 1.1.1.11). Catalysed by D-arabinitol 4-dehydrogenase: AX768_02765.
- D-Galactarate <=> 5-Dehydro-4-deoxy-D-glucarate. D-Galactarate <=> 5-Dehydro-4-deoxy-D-glucarate + H2O (R05608, EC 4.2.1.42). Catalysed by galactarate dehydratase: garD (AX768_27480).
- Cobalt-precorrin 3 <=> Cobalt-precorrin 4. Cobalt-precorrin 3 + S-Adenosyl-L-methionine <=> Cobalt-precorrin 4 + S-Adenosyl-L-homocysteine (R05809, EC 2.1.1.131). Catalysed by cobalt-precorrin 5A hydrolase / cobalt-factor III methyltransferase / precorrin-3B C17-methyltransferase: AX768_27005.
- L-Allothreonine <=> Glycine. L-Allothreonine <=> Glycine + Acetaldehyde (R06171, EC 4.1.2.48). Catalysed by threonine aldolase: AX768_10390, AX768_18010, AX768_26595.
- (R,R)-Tartaric acid <=> 2-Hydroxy-3-oxosuccinate. (R,R)-Tartaric acid + NAD+ <=> 2-Hydroxy-3-oxosuccinate + NADH + H+ (R06180, EC 1.1.1.93). Catalysed by tartrate dehydrogenase/decarboxylase / D-malate dehydrogenase: AX768_21430, AX768_28650.
- 2-Fluorobenzoate <=> 2-Fluorocyclohexadiene-cis,cis-1,2-diol-1-carboxylate. 2-Fluorobenzoate + NADH + H+ + Oxygen <=> 2-Fluorocyclohexadiene-cis,cis-1,2-diol-1-carboxylate + NAD+ (R08100, EC 1.14.12.10). Catalysed by benzoate/toluate 1,2-dioxygenase subunit alpha: AX768_26140; benzoate/toluate 1,2-dioxygenase subunit beta: AX768_26135; benzoate/toluate 1,2-dioxygenase reductase component: AX768_26130.
- 3-Fluorobenzoate <=> 5-Fluorocyclohexadiene-cis,cis-1,2-diol-1-carboxylate. 3-Fluorobenzoate + NADH + H+ + Oxygen <=> 5-Fluorocyclohexadiene-cis,cis-1,2-diol-1-carboxylate + NAD+ (R08109, EC 1.14.12.10). Catalysed by benzoate/toluate 1,2-dioxygenase subunit alpha: AX768_26140; benzoate/toluate 1,2-dioxygenase subunit beta: AX768_26135; benzoate/toluate 1,2-dioxygenase reductase component: AX768_26130.
- 5-Fluorocyclohexadiene-cis,cis-1,2-diol-1-carboxylate <=> 4-Fluorocatechol. 5-Fluorocyclohexadiene-cis,cis-1,2-diol-1-carboxylate + NAD+ <=> 4-Fluorocatechol + NADH + CO2 + H+ (R08112, EC 1.3.1.25). Catalysed by dihydroxycyclohexadiene carboxylate dehydrogenase: benD.
- 4-Fluorocatechol <=> 3-Fluoro-cis,cis-muconate. 4-Fluorocatechol + Oxygen <=> 3-Fluoro-cis,cis-muconate (R08115, EC 1.13.11.1). Catalysed by catechol 1,2-dioxygenase: AX768_26145.
- 3-Fluoro-cis,cis-muconate <=> 4-Fluoromuconolactone (R08116, EC 5.5.1.1). Catalysed by muconate cycloisomerase: AX768_26155.
- 4-Fluoromuconolactone <=> 2-Maleylacetate. 4-Fluoromuconolactone + H2O <=> 2-Maleylacetate + Hydrofluoric acid (R08121, EC 3.1.1.45). Catalysed by carboxymethylenebutenolidase: AX768_23220.
- 4-Fluorobenzoate <=> 4-Fluorocyclohexadiene-cis,cis-1,2-diol-1-carboxylate. 4-Fluorobenzoate + NADH + H+ + Oxygen <=> 4-Fluorocyclohexadiene-cis,cis-1,2-diol-1-carboxylate + NAD+ (R08110, EC 1.14.12.10). Catalysed by benzoate/toluate 1,2-dioxygenase subunit alpha: AX768_26140; benzoate/toluate 1,2-dioxygenase subunit beta: AX768_26135; benzoate/toluate 1,2-dioxygenase reductase component: AX768_26130.
- 4-Fluorocyclohexadiene-cis,cis-1,2-diol-1-carboxylate <=> 4-Fluorocatechol. 4-Fluorocyclohexadiene-cis,cis-1,2-diol-1-carboxylate + NAD+ <=> 4-Fluorocatechol + NADH + CO2 + H+ (R08113, EC 1.3.1.25). Catalysed by dihydroxycyclohexadiene carboxylate dehydrogenase: benD.
- FADH2 <=> FAD. FADH2 + NAD+ <=> FAD + NADH + H+ (R09748, EC 1.5.1.36). Catalysed by flavin-dependent trigonelline monooxygenase, reductase component: AX768_12690.
- 1D-chiro-Inositol <=> 1-Keto-D-chiro-inositol. 1D-chiro-Inositol + NAD+ <=> 1-Keto-D-chiro-inositol + NADH + H+ (R09951, EC 1.1.1.369). Catalysed by myo-inositol 2-dehydrogenase / D-chiro-inositol 1-dehydrogenase: AX768_10305, AX768_10310.
- scyllo-Inositol <=> 2,4,6/3,5-Pentahydroxycyclohexanone. scyllo-Inositol + NADP+ <=> 2,4,6/3,5-Pentahydroxycyclohexanone + NADPH + H+ (R09954, EC 1.1.1.-). Catalysed by scyllo-inositol 2-dehydrogenase (NADP+): AX768_08355.
- Linamarin <=> Acetone cyanohydrin. Linamarin + H2O <=> Acetone cyanohydrin + beta-D-Glucose (R10040, EC 3.2.1.21). Catalysed by beta-glucosidase: AX768_22090; beta-glucosidase: AX768_25585.
- Furfural <=> 2-Furoate. Furfural + H2O + Oxygen <=> 2-Furoate + Hydrogen peroxide (R10212). Catalysed by 5-(hydroxymethyl)furfural/furfural oxidase: AX768_20745, AX768_27875.
- 2-Furoate <=> 2-Furoyl-CoA. ATP + 2-Furoate + CoA <=> AMP + Diphosphate + 2-Furoyl-CoA (R02986, EC 6.2.1.31). Catalysed by 2-furoate---CoA ligase: AX768_27885.
- 2-Furoyl-CoA <=> S-(5-Hydroxy-2-furoyl)-CoA. 2-Furoyl-CoA + Acceptor + H2O <=> S-(5-Hydroxy-2-furoyl)-CoA + Reduced acceptor (R02987, EC 1.3.99.8). Catalysed by 2-furoyl-CoA dehydrogenase large subunit: AX768_27900; 2-furoyl-CoA dehydrogenase FAD binding subunit: AX768_27895; 2-furoyl-CoA dehydrogenase 2Fe-2S iron sulfur subunit: AX768_27890.
- 2-Oxoglutaryl-CoA <=> 2-Oxoglutarate. 2-Oxoglutaryl-CoA + H2O <=> 2-Oxoglutarate + CoA (R10210). Catalysed by 2-oxoglutaroyl-CoA hydrolase: AX768_27880.
- 2-Dehydro-3-deoxy-L-fuconate <=> 2,4-Diketo-3-deoxy-L-fuconate. 2-Dehydro-3-deoxy-L-fuconate + NAD+ <=> 2,4-Diketo-3-deoxy-L-fuconate + NADH + H+ (R10690, EC 1.1.1.434). Catalysed by 2-dehydro-3-deoxy-L-fuconate 4-dehydrogenase: AX768_23550.
- Propane-1,2-diol <=> Hydroxyacetone. Propane-1,2-diol + NAD+ <=> Hydroxyacetone + NADH + H+ (R10717, EC 1.1.1.6). Catalysed by glycerol dehydrogenase: AX768_07600.
- L-Rhamnose <=> L-Rhamnono-1,4-lactone. L-Rhamnose + NADP+ <=> L-Rhamnono-1,4-lactone + NADPH + H+ (R10788, EC 1.1.1.377, 1.1.1.378). Catalysed by L-rhamnose 1-dehydrogenase: AX768_27415.
- L-Allothreonine <=> L-2-Amino-3-oxobutanoic acid. L-Allothreonine + NADP+ <=> L-2-Amino-3-oxobutanoic acid + NADPH + H+ (R10851, EC 1.1.1.381). Catalysed by 3-hydroxy acid dehydrogenase / malonic semialdehyde reductase: AX768_12610.
- (S)-2-Aminobutanoate <=> 2-Oxobutanoate. (S)-2-Aminobutanoate + 2-Oxoglutarate <=> 2-Oxobutanoate + L-Glutamate (R10991, EC 2.6.1.42). Catalysed by branched-chain amino acid aminotransferase: AX768_02410.
- (S)-2-Aminobutanoate <=> gamma-L-Glutamyl-L-2-aminobutyrate. ATP + L-Glutamate + (S)-2-Aminobutanoate <=> ADP + Orthophosphate + gamma-L-Glutamyl-L-2-aminobutyrate (R10993, EC 6.3.2.2). Catalysed by glutamate---cysteine ligase: AX768_00460.
- gamma-L-Glutamyl-L-2-aminobutyrate <=> Ophthalmate. ATP + gamma-L-Glutamyl-L-2-aminobutyrate + Glycine <=> ADP + Orthophosphate + Ophthalmate (R10994, EC 6.3.2.3). Catalysed by glutathione synthase: AX768_00465.
- L-Rhamnose <=> L-Rhamnono-1,4-lactone. L-Rhamnose + NAD+ <=> L-Rhamnono-1,4-lactone + NADH + H+ (R10995, EC 1.1.1.378). Catalysed by L-rhamnose 1-dehydrogenase: AX768_27415.
- H. pylori KDO2-lipid IVA <=> Stearoyl-KDO2-lipid IVA. Octadecanoyl-[acyl-carrier protein] + H. pylori KDO2-lipid IVA <=> Stearoyl-KDO2-lipid IVA + Acyl-carrier protein (R12193, EC 2.3.1.-). Catalysed by Kdo2-lipid IVA lauroyltransferase/acyltransferase: AX768_24330, AX768_25840.
- Daidzin <=> Daidzein. Daidzin + H2O <=> Daidzein + beta-D-Glucose (R13051, EC 3.2.1.21). Catalysed by beta-glucosidase: AX768_22090; beta-glucosidase: AX768_25585.
- 2-Aminoethylphosphonate <=> Phosphonoacetaldehyde. 2-Aminoethylphosphonate + Oxygen + H2O <=> Phosphonoacetaldehyde + Ammonia + Hydrogen peroxide (R13389, EC 1.5.3.27). Catalysed by 2-(methylaminoethyl)phosphonate oxidase: AX768_27985.
- Acyl-[acyl-carrier protein] + Malonyl-[acyl-carrier protein] <=> 3-Oxoacyl-[acyl-carrier protein] + CO2 + Acyl-carrier protein (R02768, EC 2.3.1.179). Catalysed by 3-oxoacyl-[acyl-carrier-protein] synthase II: AX768_10785, AX768_30285.

## Other genes on the map
- AX768_13785: ubiquinol-cytochrome c reductase iron-sulfur subunit [K00411; EC 7.1.1.8]
- AX768_13780: cytochrome B [K00412]
- AX768_13775: cytochrome C [K00413]
- AX768_02985: aminotransferase [K00507; EC 1.14.19.1]
- AX768_19400: divalent cation transporter [K01535; EC 7.1.2.1]
- AX768_20490: divalent cation transporter [K01535; EC 7.1.2.1]
- AX768_00555: cytochrome C oxidase assembly protein [K02258]
- AX768_00550: cytochrome oxidase subunit I [K02274; EC 7.1.1.9]
- AX768_24940: cytochrome ubiquinol oxidase subunit I [K02274; EC 7.1.1.9]
- AX768_25420: cytochrome C oxidase subunit I [K02274; EC 7.1.1.9]
- AX768_00545: cytochrome-c oxidase [K02275; EC 7.1.1.9]
- AX768_24945: cytochrome C [K02275; EC 7.1.1.9]
- AX768_25415: cytochrome C oxidase subunit II [K02275; EC 7.1.1.9]
- AX768_00565: MFS transporter [K02276; EC 7.1.1.9]
- AX768_24935: cytochrome C oxidase subunit I [K02276; EC 7.1.1.9]
- AX768_00635: cytochrome o ubiquinol oxidase subunit III [K02299]
- AX768_25050: cytochrome o ubiquinol oxidase subunit III [K02299]
- AX768_29685: cytochrome o ubiquinol oxidase subunit III [K02299]
- AX768_00640: cytochrome o ubiquinol oxidase subunit IV [K02300]
- AX768_25045: cytochrome o ubiquinol oxidase subunit IV [K02300]
- AX768_29690: cytochrome-c oxidase [K02300]
- AX768_16905: ribose ABC transporter [K02431; EC 5.1.3.29]
- AX768_11535: lipopolysaccharide heptosyltransferase I [K02841; EC 2.4.99.23]
- AX768_26905: ADP-heptose--LPS heptosyltransferase [K02841; EC 2.4.99.23]
- AX768_02400: ADP-heptose--LPS heptosyltransferase [K02843; EC 2.4.99.24]
- AX768_13225: cell division protein [K03587; EC 3.4.16.4]
- AX768_27330: cell division protein [K03587; EC 3.4.16.4]
- AX768_29720: cell division protein [K03587; EC 3.4.16.4]
- AX768_12835: monofunctional biosynthetic peptidoglycan transglycosylase [K03814; EC 2.4.99.28]
- AX768_17350: pyridine nucleotide-disulfide oxidoreductase [K03885; EC 1.6.5.9]
- AX768_18590: pyridine nucleotide-disulfide oxidoreductase [K03885; EC 1.6.5.9]
- AX768_23215: pyridine nucleotide-disulfide oxidoreductase [K03885; EC 1.6.5.9]
- AX768_30690: pyridine nucleotide-disulfide oxidoreductase [K03885; EC 1.6.5.9]
- AX768_06135: penicillin-binding protein [K05366; EC 2.4.99.28, 3.4.16.4]
- AX768_14050: penicillin-binding protein [K05366; EC 2.4.99.28, 3.4.16.4]
- AX768_08265: penicillin-binding protein 1C [K05367; EC 2.4.99.28]
- AX768_00385: peptidase [K07258; EC 3.4.16.4]
- AX768_02625: D-alanyl-D-alanine carboxypeptidase [K07259; EC 3.4.16.4, 3.4.21.-]
- AX768_03255: hypothetical protein [K08738]
- AX768_16685: hypothetical protein [K08738]
- AX768_22370: ornithine monooxygenase [K10531; EC 1.14.13.195, 1.14.13.196]
- AX768_02695: N-acylglucosamine 2-epimerase [K29027; EC 5.3.1.7]
- AX768_14680: hypothetical protein [K29028; EC 5.1.3.29]

This pathway is Metabolic pathways - Burkholderia sp. PAMC 28687.
KEGG pathway bui01100

## Modules complete in this genome
- Valine/isoleucine biosynthesis, pyruvate => valine / 2-oxobutanoate => isoleucine (M00019)
- Serine biosynthesis, glycerate-3P => serine (M00020)
- Shikimate pathway, phosphoenolpyruvate + erythrose-4P => chorismate (M00022)
- Tryptophan biosynthesis, chorismate => tryptophan (M00023)
- Phenylalanine biosynthesis, chorismate => phenylpyruvate => phenylalanine (M00024)
- Tyrosine biosynthesis, chorismate => HPP => tyrosine (M00025)
- Tetrahydrofolate biosynthesis, GTP => THF (M00126)
- Histidine biosynthesis, PRPP => histidine (M00026)
- Pyrimidine degradation, uracil => beta-alanine, thymine => 3-aminoisobutanoate (M00046)
- De novo purine biosynthesis, PRPP + glutamine => IMP (M00048)
- Adenine ribonucleotide biosynthesis, IMP => ADP,ATP (M00049)
- Guanine ribonucleotide biosynthesis, IMP => GDP,GTP (M00050)
- Pyrimidine ribonucleotide biosynthesis, UMP => UDP/UTP,CDP/CTP (M00052)
- Deoxyribonucleotide biosynthesis, ADP/GDP/CDP/UDP => dATP/dGTP/dCTP/dUTP (M00053)
- beta-Oxidation, acyl-CoA synthesis (M00086)
- CMP-KDO biosynthesis, ribulose-5P => CMP-KDO (M00063)
- Tyrosine degradation, tyrosine => homogentisate (M00044)
- Histidine degradation, histidine => N-formiminoglutamate => glutamate (M00045)
- NADH:quinone oxidoreductase, prokaryotes (M00144)
- Succinate dehydrogenase, prokaryotes (M00149)
- Citrate cycle, first carbon oxidation, oxaloacetate => 2-oxoglutarate (M00010)
- Citrate cycle, second carbon oxidation, 2-oxoglutarate => oxaloacetate (M00011)
- Glyoxylate cycle (M00012)
- Glycolysis, core module involving three-carbon compounds (M00002)
- Pentose phosphate pathway (Pentose phosphate cycle) (M00004)
- PRPP biosynthesis, ribose-5P => PRPP (M00005)
- Pentose phosphate pathway, oxidative phase, glucose-6P => ribulose-5P (M00006)
- NAD biosynthesis, aspartate => quinolinate => NAD (M00115)
- Glutathione biosynthesis, glutamate => glutathione (M00118)
- Pantothenate biosynthesis, valine/L-aspartate => pantothenate (M00119)
- Pentose phosphate pathway, non-oxidative phase, fructose-6P => ribose-5P (M00007)
- Entner-Doudoroff pathway, glucose-6P => glyceraldehyde-3P + pyruvate (M00008)
- Citrate cycle (TCA cycle, Krebs cycle) (M00009)
- Threonine biosynthesis, aspartate => homoserine => threonine (M00018)
- Coenzyme A biosynthesis, pantothenate => CoA (M00120)
- Cobalamin biosynthesis, cobyrinate a,c-diamide => cobalamin (M00122)
- Assimilatory sulfate reduction, sulfate => H2S (M00176)
- Purine degradation, xanthine => urea (M00546)
- Cytochrome bc1 complex respiratory unit (M00151)
- Cytochrome c oxidase, prokaryotes (M00155)
- UDP-Glc biosynthesis, Glc => UDP-Glc (M00549)
- Galactonate degradation, De Ley-Doudoroff pathway, galactonate => glycerate-3P (M00552)
- Betaine biosynthesis, choline => betaine (M00555)
- Cytochrome o ubiquinol oxidase (M00417)
- Benzoate degradation, benzoate => catechol / methylbenzoate => methylcatechol (M00551)
- Nicotinate degradation, nicotinate => fumarate (M00622)
- Trehalose biosynthesis, D-glucose-1P => trehalose (M00565)
- Catechol ortho-cleavage, catechol => 3-oxoadipate (M00568)
- Isoleucine biosynthesis, threonine => 2-oxobutanoate => isoleucine (M00570)
- Leucine biosynthesis, 2-oxoisovalerate => 2-oxoisocaproate (M00432)
- Fatty acid biosynthesis, initiation (M00082)
- Fatty acid biosynthesis, elongation (M00083)
- CAM (Crassulacean acid metabolism), dark (M00168)
- Pyruvate oxidation, pyruvate => acetyl-CoA (M00307)
- beta-Oxidation (M00087)
- Phosphatidylethanolamine (PE) biosynthesis, PA => PS => PE (M00093)
- Arginine biosynthesis, ornithine => arginine (M00844)
- dTDP-L-Rha biosynthesis, Glc-1P => dTDP-L-Rha (M00793)
- Glycogen biosynthesis, glucose-1P => glycogen/starch (M00854)
- Arginine succinyltransferase pathway, arginine => glutamate (M00879)
- Lipoic acid biosynthesis, plants and bacteria, octanoyl-ACP => dihydrolipoyl-E2/H (M00881)
- Molybdenum cofactor biosynthesis, GTP => molybdenum cofactor (M00880)
- Pyrimidine deoxyribonucleotide biosynthesis, UDP => dTTP (M00938)
- Betaine degradation, bacteria, betaine => pyruvate (M00975)
- Guanine ribonucleotide degradation, GMP => Urate (M00959)
- UDP-GlcNAc biosynthesis, prokaryotes, Fru-6P => UDP-GlcNAc (M00909)
- Adenine ribonucleotide degradation, AMP => Urate (M00958)
- Thiamine salvage pathway, HMP/HET => TMP (M00899)
- UDP-MurNAc biosynthesis, Fru-6P => UDP-MurNAc (M00995)
- GDP-L-Fuc biosynthesis, GDP-Man => GDP-L-Fuc (M01016)
- UDP-MurNAc biosynthesis, anhMurNAc => UDP-MurNAc (M00996)
- Methylcitrate cycle (M00982)
- GDP-Man biosynthesis, Fru-6P => GDP-Man (M01000)
- GDP-6-deoxy-Tal biosynthesis, GDP-Man => GDP-6-deoxy-Tal (M01019)

## Related pathways
- Glycolysis / Gluconeogenesis; Citrate cycle (TCA cycle); Pentose phosphate pathway; Pentose and glucuronate interconversions; Fructose and mannose metabolism; Galactose metabolism; Ascorbate and aldarate metabolism; Fatty acid biosynthesis; Fatty acid degradation; Steroid biosynthesis; Ubiquinone and other terpenoid-quinone biosynthesis; Oxidative phosphorylation; Arginine biosynthesis; Purine metabolism; Pyrimidine metabolism; Alanine, aspartate and glutamate metabolism; Glycine, serine and threonine metabolism; Monobactam biosynthesis; Cysteine and methionine metabolism; Valine, leucine and isoleucine degradation; Valine, leucine and isoleucine biosynthesis; Lysine biosynthesis; Lysine degradation; Penicillin and cephalosporin biosynthesis; Arginine and proline metabolism; Histidine metabolism; Tyrosine metabolism; Phenylalanine metabolism; Chlorocyclohexane and chlorobenzene degradation; Benzoate degradation; Fluorobenzoate degradation; Furfural degradation; Tryptophan metabolism; Phenylalanine, tyrosine and tryptophan biosynthesis; Novobiocin biosynthesis; Phenazine biosynthesis; beta-Alanine metabolism; Taurine and hypotaurine metabolism; Phosphonate and phosphinate metabolism; Selenocompound metabolism; Cyanoamino acid metabolism; D-Amino acid metabolism; Glutathione metabolism; Starch and sucrose metabolism; Other glycan degradation; Amino sugar and nucleotide sugar metabolism; Streptomycin biosynthesis; Polyketide sugar unit biosynthesis; Acarbose and validamycin biosynthesis; Lipopolysaccharide biosynthesis; O-Antigen nucleotide sugar biosynthesis; Exopolysaccharide biosynthesis; Peptidoglycan biosynthesis; Teichoic acid biosynthesis; Glycerolipid metabolism; Inositol phosphate metabolism; Glycerophospholipid metabolism; Ether lipid metabolism; alpha-Linolenic acid metabolism; Sphingolipid metabolism; Pyruvate metabolism; Dioxin degradation; Xylene degradation; Toluene degradation; Chloroalkane and chloroalkene degradation; Naphthalene degradation; Aminobenzoate degradation; Glyoxylate and dicarboxylate metabolism; Nitrotoluene degradation; Propanoate metabolism; Styrene degradation; Butanoate metabolism; C5-Branched dibasic acid metabolism; One carbon pool by folate; Methane metabolism; Carbon fixation by Calvin cycle; Other carbon fixation pathways; Thiamine metabolism; Riboflavin metabolism; Vitamin B6 metabolism; Nicotinate and nicotinamide metabolism; Pantothenate and CoA biosynthesis; Biotin metabolism; Lipoic acid metabolism; Folate biosynthesis; Atrazine degradation; Porphyrin metabolism; Terpenoid backbone biosynthesis; Limonene degradation; Carotenoid biosynthesis; Pinene, camphor and geraniol degradation; Sesquiterpenoid and triterpenoid biosynthesis; Nitrogen metabolism; Sulfur metabolism; Caprolactam degradation; Degradation of flavonoids; Biosynthesis of various antibiotics; Biosynthesis of various plant secondary metabolites; Biosynthesis of unsaturated fatty acids; Biosynthesis of type II polyketide products
